Lactobacillus vini DSM 20605 (Tjmoutinho/Lactobacillus): Reactions with no subsystem (part 1 of 2)
Organism: Liquorilactobacillus vini DSM 20605
295 reactions and 215 genes.

1. N-Acyl-L-aspartate amidohydrolase (rxn00390_c), EC 3.5.1.15
   H2O + N-Acyl-L-aspartate ⇌ L-Aspartate + Carboxylic acid  (cytosol)
   Genes: 1133569_._4_._peg_._1699

2. aminopeptidase (rxn12637_c), EC 3.4.13.18
   H2O + gly-asp-L ⇌ Glycine + L-Aspartate  (cytosol)
   Genes: (1133569_._4_._peg_._1244 or 1133569_._4_._peg_._2235) or 1133569_._4_._peg_._1648

3. Gly-Phe aminopeptidase (rxn12846_c), EC 3.4.11.2
   H2O + Gly-Phe ⇌ Glycine + L-Phenylalanine  (cytosol)
   Genes: (1133569_._4_._peg_._1244 or 1133569_._4_._peg_._2235) or 1133569_._4_._peg_._1648

4. aminopeptidase (rxn12641_c), EC 3.4.13.18
   H2O + L-alanylglycine ⇌ Glycine + L-Alanine  (cytosol)
   Genes: (1133569_._4_._peg_._1244 or 1133569_._4_._peg_._2235) or 1133569_._4_._peg_._1648

5. Gly-Try aminopeptidase (rxn12847_c), EC 3.4.11.2
   H2O + Gly-Tyr ⇌ Glycine + L-Tyrosine  (cytosol)
   Genes: (1133569_._4_._peg_._1244 or 1133569_._4_._peg_._2235) or 1133569_._4_._peg_._1648

6. aminopeptidase (rxn12646_c), EC 3.4.13.18
   H2O + Gly-Gln ⇌ Glycine + L-Glutamine  (cytosol)
   Genes: (1133569_._4_._peg_._1244 or 1133569_._4_._peg_._2235) or 1133569_._4_._peg_._1648

7. Gly-Cys aminopeptidase (rxn12844_c), EC 3.4.11.2
   H2O + Gly-Cys ⇌ Glycine + L-Cysteine  (cytosol)
   Genes: (1133569_._4_._peg_._1244 or 1133569_._4_._peg_._2235) or 1133569_._4_._peg_._1648

8. methionyl aminopeptidase (rxn12634_c)
   H2O + gly-glu-L ⇌ L-Glutamate + Glycine  (cytosol)
   Genes: (1133569_._4_._peg_._1244 or 1133569_._4_._peg_._2235) or 1133569_._4_._peg_._1648

9. 10-Formyltetrahydrofolate:L-glutamate ligase (ADP-forming) (rxn01210_c), EC 6.3.2.12, 6.3.2.17
   ATP + L-Glutamate + 10-Formyltetrahydrofolate → ADP + Phosphate + H+ + 10-Formyl-THF-L-glutamate  (cytosol)
   Genes: 1133569_._4_._peg_._295 and 1133569_._4_._peg_._295

10. methionyl aminopeptidase (rxn12640_c)
   H2O + ala-L-glu-L ⇌ L-Glutamate + L-Alanine  (cytosol)
   Genes: (1133569_._4_._peg_._1244 or 1133569_._4_._peg_._2235) or 1133569_._4_._peg_._1648

11. 4-Hydroxy-L-glutamate:2-oxoglutarate aminotransferase (rxn02339_c), EC 2.6.1.23
   2-Oxoglutarate + 4-Hydroxy-L-glutamate ⇌ L-Glutamate + 4-Hydroxy-2-oxoglutarate  (cytosol)
   Genes: 1133569_._4_._peg_._1419 or 1133569_._4_._peg_._2327 or 1133569_._4_._peg_._321 or 1133569_._4_._peg_._435

12. ATP:L-glutamate 1-phosphotransferase (rxn00181_c), EC 2.7.2.13
   ATP + L-Glutamate + H+ ⇌ ADP + L-Glutamyl 1-phosphate  (cytosol)
   Genes: 1133569_._4_._peg_._891

13. GramPositiveBiomass auto biomass (bio1)
   41.2914 ATP + 0.00793966 NAD + 0.00793966 NADP + 0.00793966 CoA + 0.00793966 FAD + 0.00793966 Pyridoxal phosphate + 0.00793966 S-Adenosyl-L-methionine + 0.261005 L-Glutamate + 0.00793966 Heme + 0.00793966 Mn2+ + 0.409331 Glycine + 0.00793966 Zn2+ + 0.267561 L-Alanine + 0.0424026 GTP + 0.323695 L-Lysine + 0.148326 L-Aspartate + 0.00793966 GSH + 0.00793966 Sulfate + 0.193398 L-Arginine + 0.0261242 CTP + 0.261005 L-Glutamine + 0.216753 L-Serine + 0.00793966 TPP + 0.00793966 Cu2+ + 0.113498 L-Methionine + 0.0282247 UTP + 0.00793966 Ca2+ + 0.0544956 L-Tryptophan + 0.176189 L-Phenylalanine + 41.257 H+ + 0.11104 L-Tyrosine + 0.056954 L-Cysteine + 0.00793966 Tetrahydrofolate + 0.00793966 Cl- + 0.34746 L-Leucine + 0.0167873 dATP + 0.00793966 Putrescine + 0.0819482 L-Histidine + 0.161028 L-Proline + 0.148326 L-Asparagine + 0.00793966 Co2+ + 0.307716 L-Valine + 0.186842 L-Threonine + 0.00793966 Calomide + 0.00793966 10-Formyltetrahydrofolate + 0.00793966 K+ + 0.00793966 Riboflavin + 0.0100896 dGTP + 0.00793966 Mg + 0.00793966 Spermidine + 0.270429 L-Isoleucine + 0.00793966 5-Methyltetrahydrofolate + 0.0100896 dCTP + 0.0167873 TTP + 0.00793966 Siroheme + 0.00180606 Bactoprenyl diphosphate + 0.00793966 Fe2+ + 0.00793966 fe3 + 0.00180606 tcam + 0.00793966 ACP + 0.00793966 2-Demethylmenaquinone 8 + 0.00793966 Menaquinone 8 + 0.00858713 phosphatidylethanolamine dioctadecanoyl + 0.00858713 Phosphatidylglycerol dioctadecanoyl + 0.00793966 Ubiquinone-8 + 0.00180606 Peptidoglycan polymer (n subunits) + 0.00180606 glycerol teichoic acid (n=45), linked, unsubstituted + 0.00180606 glycerol teichoic acid (n=45), linked, D-ala substituted + 0.00180606 glycerol teichoic acid (n=45), linked, glucose substituted + 0.00858713 Diisoheptadecanoylphosphatidylethanolamine + 0.00858713 Dianteisoheptadecanoylphosphatidylethanolamine + 0.00858713 Diisoheptadecanoylphosphatidylglycerol + 0.00858713 Dianteisoheptadecanoylphosphatidylglycerol + 0.00180606 Stearoyllipoteichoic acid (n=24), linked, unsubstituted + 0.00180606 Isoheptadecanoyllipoteichoic acid (n=24), linked, unsubstituted + 0.00180606 Anteisoheptadecanoyllipoteichoic acid (n=24), linked, unsubstituted + 0.00180606 Stearoyllipoteichoic acid (n=24), linked, glucose substituted + 0.00180606 Isoheptadecanoyllipoteichoic acid (n=24), linked, glucose substituted + 0.00180606 Anteisoheptadecanoyllipoteichoic acid (n=24), linked, glucose substituted + 0.00180606 Stearoyllipoteichoic acid (n=24), linked, N-acetyl-D-glucosamine + 0.00180606 Isoheptadecanoyllipoteichoic acid (n=24), linked, N-acetyl-D-glucosamine + 0.00180606 Anteisoheptadecanoyllipoteichoic acid (n=24), linked, N-acetyl-D-glucosamine + 0.00180606 Stearoyllipoteichoic acid (n=24), linked, D-alanine substituted + 0.00180606 Isoheptadecanoyllipoteichoic acid (n=24), linked, D-alanine substituted + 0.00180606 Anteisoheptadecanoyllipoteichoic acid (n=24), linked, D-alanine substituted + 0.00858713 Stearoylcardiolipin (B. subtilis) + 0.00858713 Isoheptadecanoylcardiolipin (B. subtilis) + 0.00858713 Anteisoheptadecanoylcardiolipin (B. subtilis) + Protein biosynthesis + DNA replication + RNA transcription → 45.354 H2O + 41.257 ADP + 41.2491 Phosphate + 0.1849 PPi + 0.00793966 Dimethylbenzimidazole + 0.00793966 Cobinamide + Biomass + 0.00793966 apo-ACP + 0.00722423 Peptidoglycan polymer (n-1 subunits)  (cytosol)

14. Peptidoglycan subunit synthesis (rxn10199_c)
   Undecaprenyl-diphospho-N-acetylmuramoyl--N-acetylglucosamine-L-ala-D-glu-meso-2-6-diaminopimeloyl-D-ala-D-ala + Peptidoglycan polymer (n-1 subunits) ⇌ Bactoprenyl diphosphate + Peptidoglycan polymer (n subunits)  (cytosol)
   Genes: 1133569_._4_._peg_._1423 or 1133569_._4_._peg_._52

15. Teichoic acid (glucose substituted) export (rxn10195_c), EC 3.6.3.40
   Prenol-45n teichoic acid-glucose substituted + Peptidoglycan polymer (n-1 subunits) → H+ + Undecaprenylphosphate + glycerol teichoic acid (n=45), linked, glucose substituted  (cytosol)

16. Teichoic acid (unsubstituted) export (rxn10194_c), EC 3.6.3.40
   Prenol-45n teichoic acid + Peptidoglycan polymer (n-1 subunits) → H+ + Undecaprenylphosphate + glycerol teichoic acid (n=45), linked, unsubstituted  (cytosol)

17. Teichoic acid (D-alanine substituted) export (rxn10196_c), EC 3.6.3.40
   Prenol-45n teichoic acid-alanine substituted + Peptidoglycan polymer (n-1 subunits) → H+ + Undecaprenylphosphate + glycerol teichoic acid (n=45), linked, D-ala substituted  (cytosol)

18. methionyl aminopeptidase (rxn12644_c)
   H2O + ala-L-Thr-L ⇌ L-Alanine + L-Threonine  (cytosol)
   Genes: (1133569_._4_._peg_._1244 or 1133569_._4_._peg_._2235) or 1133569_._4_._peg_._1648

19. aminopeptidase (rxn12639_c), EC 3.4.13.18
   H2O + Ala-Gln ⇌ L-Alanine + L-Glutamine  (cytosol)
   Genes: (1133569_._4_._peg_._1244 or 1133569_._4_._peg_._2235) or 1133569_._4_._peg_._1648

20. aminopeptidase (rxn12633_c), EC 3.4.13.18
   H2O + ala-L-asp-L ⇌ L-Alanine + L-Aspartate  (cytosol)
   Genes: (1133569_._4_._peg_._1244 or 1133569_._4_._peg_._2235) or 1133569_._4_._peg_._1648

21. aminopeptidase (rxn12642_c), EC 3.4.13.18
   H2O + Ala-His ⇌ L-Alanine + L-Histidine  (cytosol)
   Genes: (1133569_._4_._peg_._1244 or 1133569_._4_._peg_._2235) or 1133569_._4_._peg_._1648

22. methionyl aminopeptidase (rxn12636_c)
   H2O + H+ + met-L-ala-L ⇌ L-Alanine + L-Methionine  (cytosol)
   Genes: (1133569_._4_._peg_._1244 or 1133569_._4_._peg_._2235) or 1133569_._4_._peg_._1648

23. aminopeptidase (rxn12635_c), EC 3.4.13.18
   H2O + Gly-Met ⇌ Glycine + L-Methionine  (cytosol)
   Genes: (1133569_._4_._peg_._1244 or 1133569_._4_._peg_._2235) or 1133569_._4_._peg_._1648

24. Gly-Leu aminopeptidase (rxn12845_c), EC 3.4.11.2
   H2O + Gly-Leu ⇌ Glycine + L-Leucine  (cytosol)
   Genes: (1133569_._4_._peg_._1244 or 1133569_._4_._peg_._2235) or 1133569_._4_._peg_._1648

25. Glycodeoxycholate amidohydrolase (rxn03094_c), EC 3.5.1.24
   H2O + Glycodeoxycholate ⇌ Glycine + Deoxycholate  (cytosol)
   Genes: 1133569_._4_._peg_._1742 or 1133569_._4_._peg_._766

26. methionyl aminopeptidase (rxn12645_c)
   H2O + gly-asn-L ⇌ Glycine + L-Asparagine  (cytosol)
   Genes: (1133569_._4_._peg_._1244 or 1133569_._4_._peg_._2235) or 1133569_._4_._peg_._1648

27. Taurodeoxycholate amidohydrolase (rxn03095_c), EC 3.5.1.24
   H2O + Taurodeoxycholate ⇌ Taurine + Deoxycholate  (cytosol)
   Genes: 1133569_._4_._peg_._1742 or 1133569_._4_._peg_._766

28. L-Histidinol:NAD+ oxidoreductase (rxn00859_c), EC 1.1.1.23
   H2O + 2 NAD + L-Histidinol ⇌ 2 NADH + 3 H+ + L-Histidine  (cytosol)
   Genes: 1133569_._4_._peg_._1149

29. thiazole phosphate synthesis (rxn09310_c)
   ATP + L-Tyrosine + L-Cysteine + 1-deoxy-D-xylulose5-phosphate → H2O + CO2 + PPi + AMP + L-Alanine + 2 H+ + 4-Methyl-5--2-phosphoethyl-thiazole + 4-Hydroxy-benzylalcohol  (cytosol)
   Genes: 1133569_._4_._peg_._117

30. O-Acylcarnitine acylhydrolase (rxn06062_c), EC 3.1.1.28
   H2O + O-Acylcarnitine ⇌ Carboxylic acid + H+ + Carnitine  (cytosol)
   Genes: 1133569_._4_._peg_._1842

31. rxn07056 (rxn07056_c), EC 3.5.1.1, 3.5.1.12, 3.5.1.19
   H2O + Amide ⇌ NH3 + Carboxylic acid  (cytosol)
   Genes: 1133569_._4_._peg_._1561

32. FACOAL160(ISO) (rxn05250_c), EC 6.2.1.3
   ATP + CoA + fa6 → PPi + AMP + fa6coa  (cytosol)
   Genes: 1133569_._4_._peg_._952 or 1133569_._4_._peg_._954

33. 14-methyl-pentadecanoyl-ACP:[acyl-carrier-protein] transferase (rxn05456_c), EC 2.3.1.0
   CoA + 2 H+ + 14-methyl-pentadecanoyl-ACP ⇌ fa6coa + ACP  (cytosol)
   Genes: 1133569_._4_._peg_._650

34. [Acyl-carrier-protein] acetyltransferase (rxn05457_c)
   CoA + Myristoyl-ACP ⇌ Myristoyl-CoA + ACP  (cytosol)
   Genes: 1133569_._4_._peg_._650

35. stearyl-ACP:[acyl-carrier-protein] transferase (rxn05459_c), EC 2.3.1.3
   CoA + H+ + Octodecanoyl-ACP ⇌ strcoa + ACP  (cytosol)
   Genes: 1133569_._4_._peg_._650

36. 13-methyl-tetra-decanoyl-ACP:[acyl-carrier-protein] transferase (rxn05453_c), EC 2.3.1.0
   CoA + 2 H+ + 13-methyl-tetra-decanoyl-ACP ⇌ fa3coa + ACP  (cytosol)
   Genes: 1133569_._4_._peg_._650

37. 2-methylbutanoyl-CoA:[acyl-carrier-protein] transferase (rxn05358_c), EC 2.3.1.0
   2-Methylbutyryl-CoA + ACP ⇌ CoA + H+ + 2-methylbutyryl-ACP  (cytosol)
   Genes: 1133569_._4_._peg_._650

38. 4-methyl-3-oxo-hexanoyl-ACP:malonyl-[acyl-carrier-protein] C-acyltransferase (decarboxylating) (rxn05359_c), EC 2.3.1.0
   Malonyl-acyl-carrierprotein- + 2-methylbutyryl-ACP → CO2 + ACP + 4-methyl-3-oxo-hexanoyl-ACP  (cytosol)
   Genes: (1133569_._4_._peg_._2246 or 1133569_._4_._peg_._648) and 1133569_._4_._peg_._652

39. 2-methylpropionyl-CoA:[acyl-carrier-protein] transferase (rxn05408_c), EC 2.3.1.0
   Isobutyryl-CoA + ACP ⇌ CoA + H+ + isobutyryl-ACP  (cytosol)
   Genes: 1133569_._4_._peg_._650

40. 2-methylpropionyl-ACP:malonyl-[acyl-carrier-protein] C-acyltransferase (decarboxylating) (rxn05409_c), EC 2.3.1.0
   Malonyl-acyl-carrierprotein- + isobutyryl-ACP → CO2 + ACP + 4-methyl-3-oxo-pentanoyl-ACP  (cytosol)
   Genes: (1133569_._4_._peg_._2246 or 1133569_._4_._peg_._648) and 1133569_._4_._peg_._652

41. 14-methyl-hexa-decanoyl-ACP:[acyl-carrier-protein] transferase (rxn05452_c), EC 2.3.1.0
   CoA + 2 H+ + 14-methyl-hexa-decanoyl-ACP ⇌ fa12coa + ACP  (cytosol)
   Genes: 1133569_._4_._peg_._650

42. anteisoheptadecanoyl-glycerol-3-phosphate O-acyltransferase (rxn10206_c), EC 2.3.1.15
   Glycerol-3-phosphate + fa12coa → CoA + 1-anteisoheptadecanoyl-sn-glycerol 3-phosphate  (cytosol)

43. anteisoheptadecanoyl-1-acylglycerol-3-phosphate O-acyltransferase (rxn10215_c), EC 2.3.1.51
   fa12coa + 1-anteisoheptadecanoyl-sn-glycerol 3-phosphate → CoA + H+ + 1,2-dianteisoheptadecanoyl-sn-glycerol 3-phosphate  (cytosol)

44. anteisoheptadecanoyl-Diacylglycerol kinase (rxn10254_c), EC 2.7.1.107
   ATP + 1,2-Dianteisoheptadecanoyl-sn-glycerol ⇌ ADP + 1,2-dianteisoheptadecanoyl-sn-glycerol 3-phosphate  (cytosol)
   Genes: 1133569_._4_._peg_._781

45. anteisoheptadecanoyl-phosphatidate cytidylyltransferase (rxn10221_c), EC 2.7.7.41
   CTP + 1,2-dianteisoheptadecanoyl-sn-glycerol 3-phosphate ⇌ PPi + H+ + CDP-1,2-dianteisoheptadecanoylglycerol  (cytosol)
   Genes: 1133569_._4_._peg_._739

46. anteisoheptadecanoyl-CDPdiacylglycerol:sn-glycerol-3-phosphate 3-phosphatidyltransferase (rxn10260_c), EC 2.7.8.5
   Glycerol-3-phosphate + CDP-1,2-dianteisoheptadecanoylglycerol ⇌ CMP + Dianteisoheptadecanoylphosphatidylglycerophosphate  (cytosol)
   Genes: 1133569_._4_._peg_._2250

47. anteisoheptadecanoyl-Phosphatidylglycerophosphate phosphohydrolase (rxn10266_c), EC 3.1.3.27
   H2O + Dianteisoheptadecanoylphosphatidylglycerophosphate → Phosphate + H+ + Dianteisoheptadecanoylphosphatidylglycerol  (cytosol)

48. anteisoheptadecanoyl-cardiolipin synthase (rxn10338_c)
   2 Dianteisoheptadecanoylphosphatidylglycerol → Glycerol + Anteisoheptadecanoylcardiolipin (B. subtilis)  (cytosol)

49. Glycerophosphodiester phosphodiesterase (Glycerophosphoglycerol) (rxn08669_c), EC 3.1.4.46
   H2O + Glycerophosphoglycerol ⇌ H+ + Glycerol-3-phosphate + Glycerol  (cytosol)
   Genes: 1133569_._4_._peg_._1926

50. isopentadecanoyl-CDPdiacylglycerol:sn-glycerol-3-phosphate 3-phosphatidyltransferase (rxn10262_c), EC 2.7.8.5
   Glycerol-3-phosphate + CDP-1,2-diisopentadecanoylglycerol ⇌ CMP + Diisopentadecanoylphosphatidylglycerophosphate  (cytosol)
   Genes: 1133569_._4_._peg_._2250

51. anteisopentadecanoyl-CDPdiacylglycerol:sn-glycerol-3-phosphate 3-phosphatidyltransferase (rxn10263_c), EC 2.7.8.5
   Glycerol-3-phosphate + CDP-1,2-dianteisopentadecanoylglycerol ⇌ CMP + Dianteisopentadecanoylphosphatidylglycerophosphate  (cytosol)
   Genes: 1133569_._4_._peg_._2250

52. Phosphatidylglycerol synthase (n-C16:0) (rxn09111_c), EC 2.7.8.5
   Glycerol-3-phosphate + CDP-1,2-dihexadecanoylglycerol ⇌ CMP + Phosphatidylglycerophosphate dihexadecanoyl  (cytosol)
   Genes: 1133569_._4_._peg_._2250

53. Phosphatidylglycerol synthase (n-C18:1) (rxn09114_c), EC 2.7.8.5
   Glycerol-3-phosphate + CDP-1,2-dioctadec-11-enoylglycerol ⇌ CMP + Phosphatidylglycerophosphate dioctadec-11-enoyl  (cytosol)
   Genes: 1133569_._4_._peg_._2250

54. isohexadecanoyl-CDPdiacylglycerol:sn-glycerol-3-phosphate 3-phosphatidyltransferase (rxn10264_c), EC 2.7.8.5
   Glycerol-3-phosphate + CDP-1,2-diisohexadecanoylglycerol ⇌ CMP + Diisohexadecanoylphosphatidylglycerophosphate  (cytosol)
   Genes: 1133569_._4_._peg_._2250

55. glycerol-3-phosphate dehydrogenase (menaquinone-8) (rxn08557_c), EC 1.1.99.5
   Glycerol-3-phosphate + Menaquinone 8 → Glycerone-phosphate + Menaquinol 8  (cytosol)
   Genes: 1133569_._4_._peg_._1973

56. Phosphatidylglycerol synthase (n-C18:0) (rxn09113_c), EC 2.7.8.5
   Glycerol-3-phosphate + CDP-1,2-dioctadecanoylglycerol ⇌ CMP + Phosphatidylglycerophosphate dioctadecanoyl  (cytosol)
   Genes: 1133569_._4_._peg_._2250

57. Phosphatidylglycerol synthase (n-C14:1) (rxn09110_c), EC 2.7.8.5
   Glycerol-3-phosphate + CDP-1,2-ditetradec-7-enoylglycerol ⇌ CMP + Phosphatidylglycerophosphate ditetradec-7-enoyl  (cytosol)
   Genes: 1133569_._4_._peg_._2250

58. Phosphatidylglycerol synthase (n-C14:0) (rxn09109_c), EC 2.7.8.5
   Glycerol-3-phosphate + CDP-1,2-ditetradecanoylglycerol ⇌ CMP + Phosphatidylglycerophosphate ditetradecanoyl  (cytosol)
   Genes: 1133569_._4_._peg_._2250

59. isoheptadecanoyl-CDPdiacylglycerol:sn-glycerol-3-phosphate 3-phosphatidyltransferase (rxn10259_c), EC 2.7.8.5
   Glycerol-3-phosphate + CDP-1,2-diisoheptadecanoylglycerol ⇌ CMP + Diisoheptadecanoylphosphatidylglycerophosphate  (cytosol)
   Genes: 1133569_._4_._peg_._2250

60. isoheptadecanoyl-Phosphatidylglycerophosphate phosphohydrolase (rxn10265_c), EC 3.1.3.27
   H2O + Diisoheptadecanoylphosphatidylglycerophosphate → Phosphate + H+ + Diisoheptadecanoylphosphatidylglycerol  (cytosol)

61. isoheptadecanoyl-cardiolipin synthase (rxn10337_c)
   2 Diisoheptadecanoylphosphatidylglycerol → Glycerol + Isoheptadecanoylcardiolipin (B. subtilis)  (cytosol)

62. isotetradecanoyl-CDPdiacylglycerol:sn-glycerol-3-phosphate 3-phosphatidyltransferase (rxn10261_c), EC 2.7.8.5
   Glycerol-3-phosphate + CDP-1,2-diisotetradecanoylglycerol ⇌ CMP + Diisotetradecanoylphosphatidylglycerophosphate  (cytosol)
   Genes: 1133569_._4_._peg_._2250

63. Phosphatidylglycerol synthase (n-C12:0) (rxn09108_c), EC 2.7.8.5
   Glycerol-3-phosphate + CDP-1,2-didodecanoylglycerol ⇌ CMP + Phosphatidylglycerophosphate didodecanoyl  (cytosol)
   Genes: 1133569_._4_._peg_._2250

64. Phosphatidylglycerol synthase (n-C16:1) (rxn09112_c), EC 2.7.8.5
   Glycerol-3-phosphate + CDP-1,2-dihexadec-9-enoylglycerol ⇌ CMP + Phosphatidylglycerophosphate dihexadec-9-enoyl  (cytosol)
   Genes: 1133569_._4_._peg_._2250

65. Lysophospholipase L2 (2-acylglycerophosphotidate, n-C18:0) (rxn08822_c), EC 3.1.1.5
   2 H+ + Glycerol-3-phosphate + ocdca → H2O + 2-octadecanoyl-sn-glycerol 3-phosphate  (cytosol)

66. Phospholipase A1 (phosphatidate, n-C18:0) (periplasm) (rxn09128_c), EC 3.1.1.32
   H+ + ocdca + 2-octadecanoyl-sn-glycerol 3-phosphate → H2O + 1,2-dioctadecanoyl-sn-glycerol 3-phosphate  (cytosol)

67. CDP-diacylglycerol synthetase (n-C18:0) (rxn08311_c), EC 2.7.7.41
   CTP + 1,2-dioctadecanoyl-sn-glycerol 3-phosphate ⇌ PPi + H+ + CDP-1,2-dioctadecanoylglycerol  (cytosol)
   Genes: 1133569_._4_._peg_._739

68. diacylglycerol kinase (n-C18:0) (rxn08299_c), EC 2.7.1.107
   ATP + 1,2-Diacyl-sn-glycerol dioctadecanoyl ⇌ ADP + 1,2-dioctadecanoyl-sn-glycerol 3-phosphate  (cytosol)
   Genes: 1133569_._4_._peg_._781

69. isoheptadecanoyl-glycerol-3-phosphate O-acyltransferase (rxn10205_c), EC 2.3.1.15
   Glycerol-3-phosphate + fa11coa → CoA + 1-isoheptadecanoyl-sn-glycerol 3-phosphate  (cytosol)

70. isoheptadecanoyl-1-acylglycerol-3-phosphate O-acyltransferase (rxn10214_c), EC 2.3.1.51
   fa11coa + 1-isoheptadecanoyl-sn-glycerol 3-phosphate → CoA + H+ + 1,2-diisoheptadecanoyl-sn-glycerol 3-phosphate  (cytosol)

71. isoheptadecanoyl-Diacylglycerol kinase (rxn10253_c), EC 2.7.1.107
   ATP + 1,2-Diisoheptadecanoyl-sn-glycerol ⇌ ADP + 1,2-diisoheptadecanoyl-sn-glycerol 3-phosphate  (cytosol)
   Genes: 1133569_._4_._peg_._781

72. isoheptadecanoyl-phosphatidate cytidylyltransferase (rxn10220_c), EC 2.7.7.41
   CTP + 1,2-diisoheptadecanoyl-sn-glycerol 3-phosphate ⇌ PPi + H+ + CDP-1,2-diisoheptadecanoylglycerol  (cytosol)
   Genes: 1133569_._4_._peg_._739

73. isoheptadecanoyl-CDPdiacylglycerol-serine O-phosphatidyltransferase (rxn10226_c), EC 2.7.8.8
   L-Serine + CDP-1,2-diisoheptadecanoylglycerol → CMP + 2 H+ + Diisoheptadecanoylphosphatidylserine  (cytosol)

74. isoheptadecanoyl-phosphatidylserine decarboxylase (rxn10232_c), EC 4.1.1.65
   2 H+ + Diisoheptadecanoylphosphatidylserine → CO2 + Diisoheptadecanoylphosphatidylethanolamine  (cytosol)

75. anteisoheptadecanoyl-CDPdiacylglycerol-serine O-phosphatidyltransferase (rxn10227_c), EC 2.7.8.8
   L-Serine + CDP-1,2-dianteisoheptadecanoylglycerol → CMP + 2 H+ + Dianteisoheptadecanoylphosphatidylserine  (cytosol)

76. anteisoheptadecanoyl-phosphatidylserine decarboxylase (rxn10233_c), EC 4.1.1.65
   2 H+ + Dianteisoheptadecanoylphosphatidylserine → CO2 + Dianteisoheptadecanoylphosphatidylethanolamine  (cytosol)

77. 12-methyl-tetra-decanoyl-ACP:[acyl-carrier-protein] transferase (rxn05451_c), EC 2.3.1.0
   CoA + 2 H+ + 12-methyl-tetra-decanoyl-ACP ⇌ fa4coa + ACP  (cytosol)
   Genes: 1133569_._4_._peg_._650

78. 12-methyl-tridecanoyl-ACP:[acyl-carrier-protein] transferase (rxn05455_c), EC 2.3.1.0
   CoA + 2 H+ + 12-methyl-tridecanoyl-ACP ⇌ fa1coa + ACP  (cytosol)
   Genes: 1133569_._4_._peg_._650

79. 15-methyl-hexa-decanoyl-ACP:[acyl-carrier-protein] transferase (rxn05454_c), EC 2.3.1.0
   CoA + 2 H+ + 15-methyl-hexa-decanoyl-ACP ⇌ fa11coa + ACP  (cytosol)
   Genes: 1133569_._4_._peg_._650

80. 3-methylbutanoyl-CoA:[acyl-carrier-protein] transferase (rxn05383_c), EC 2.3.1.0
   Isovaleryl-CoA + ACP ⇌ CoA + H+ + isovaleryl-ACP  (cytosol)
   Genes: 1133569_._4_._peg_._650

81. 3-methylbutanoyl-ACP:malonyl-[acyl-carrier-protein] C-acyltransferase (decarboxylating) (rxn05384_c), EC 2.3.1.0
   Malonyl-acyl-carrierprotein- + isovaleryl-ACP → CO2 + ACP + 5-methyl-3-oxo-hexanoyl-ACP  (cytosol)
   Genes: (1133569_._4_._peg_._2246 or 1133569_._4_._peg_._648) and 1133569_._4_._peg_._652

82. 5-methyl-3-oxo-hexanoyl-ACP:NADP+ oxidoreductase (rxn05385_c), EC 1.1.1.0
   NADPH + H+ + 5-methyl-3-oxo-hexanoyl-ACP → NADP + 5-methyl-3-hydroxy-hexanoyl-ACP  (cytosol)

83. 5-methyl-3-hydroxy-hexanoyl-ACP hydro-lyase (rxn05386_c), EC 4.2.1.0
   5-methyl-3-hydroxy-hexanoyl-ACP → H2O + 5-methyl-trans-hex-2-enoyl-ACP  (cytosol)

84. 5-methyl-trans-hex-2-enoyl-ACP:NAD+ oxidoreductase (A-specific) (rxn05439_c), EC 1.3.1.0
   NADH + H+ + 5-methyl-trans-hex-2-enoyl-ACP → NAD + 5-methyl-hexanoyl-ACP  (cytosol)
   Genes: 1133569_._4_._peg_._658

85. 5-methyl-hexanoyl-ACP:malonyl-[acyl-carrier-protein] C-acyltransferase (decarboxylating) (rxn05388_c), EC 2.3.1.0
   Malonyl-acyl-carrierprotein- + 5-methyl-hexanoyl-ACP → CO2 + ACP + 7-methyl-3-oxo-octanoyl-ACP  (cytosol)
   Genes: (1133569_._4_._peg_._2246 or 1133569_._4_._peg_._648) and 1133569_._4_._peg_._652

86. 7-methyl-3-oxo-octanoyl-ACP:NADP+ oxidoreductase (rxn05389_c), EC 1.1.1.0
   NADPH + H+ + 7-methyl-3-oxo-octanoyl-ACP → NADP + 7-methyl-3-hydroxy-octanoyl-ACP  (cytosol)

87. 7-methyl-3-hydroxy-octanoyl-ACP hydro-lyase (rxn05390_c), EC 4.2.1.0
   7-methyl-3-hydroxy-octanoyl-ACP → H2O + 7-methyl-trans-oct-2-enoyl-ACP  (cytosol)

88. 7-methyl-trans-oct-2-enoyl-ACP:NAD+ oxidoreductase (A-specific) (rxn05440_c), EC 1.3.1.0
   NADH + H+ + 7-methyl-trans-oct-2-enoyl-ACP → NAD + 7-methyl-octanoyl-ACP  (cytosol)
   Genes: 1133569_._4_._peg_._658

89. 7-methyl-octanoyl-ACP:malonyl-[acyl-carrier-protein] C-acyltransferase (decarboxylating) (rxn05392_c), EC 2.3.1.0
   Malonyl-acyl-carrierprotein- + 7-methyl-octanoyl-ACP → CO2 + ACP + 9-methyl-3-oxo-decanoyl-ACP  (cytosol)
   Genes: (1133569_._4_._peg_._2246 or 1133569_._4_._peg_._648) and 1133569_._4_._peg_._652

90. 9-methyl-3-oxo-decanoyl-ACP:NADP+ oxidoreductase (rxn05393_c), EC 1.1.1.0
   NADPH + H+ + 9-methyl-3-oxo-decanoyl-ACP → NADP + 9-methyl-3-hydroxy-decanoyl-ACP  (cytosol)

91. 9-methyl-3-hydroxy-decanoyl-ACP hydro-lyase (rxn05394_c), EC 4.2.1.0
   9-methyl-3-hydroxy-decanoyl-ACP → H2O + 9-methyl-trans-dec-2-enoyl-ACP  (cytosol)

92. 9-methyl-trans-dec-2-enoyl-ACP:NAD+ oxidoreductase (A-specific) (rxn05441_c), EC 1.3.1.0
   NADH + H+ + 9-methyl-trans-dec-2-enoyl-ACP → NAD + 9-methyl-decanoyl-ACP  (cytosol)
   Genes: 1133569_._4_._peg_._658

93. 9-methyl-decanoyl-ACP:malonyl-[acyl-carrier-protein] C-acyltransferase (decarboxylating) (rxn05396_c), EC 2.3.1.0
   Malonyl-acyl-carrierprotein- + 9-methyl-decanoyl-ACP → CO2 + ACP + 11-methyl-3-oxo-dodecanoyl-ACP  (cytosol)
   Genes: (1133569_._4_._peg_._2246 or 1133569_._4_._peg_._648) and 1133569_._4_._peg_._652

94. 11-methyl-3-oxo-dodecanoyl-ACP:NADP+ oxidoreductase (rxn05397_c), EC 1.1.1.0
   NADPH + H+ + 11-methyl-3-oxo-dodecanoyl-ACP → NADP + 11-methyl-3-hydroxy-dodecanoyl-ACP  (cytosol)

95. 11-methyl-3-hydroxy-dodecanoyl-ACP hydro-lyase (rxn05398_c), EC 4.2.1.0
   11-methyl-3-hydroxy-dodecanoyl-ACP → H2O + 11-methyl-trans-dodec-2-enoyl-ACP  (cytosol)

96. 11-methyl-trans-dodec-2-enoyl-ACP:NAD+ oxidoreductase (A-specific) (rxn05442_c), EC 1.3.1.0
   NADH + H+ + 11-methyl-trans-dodec-2-enoyl-ACP → NAD + 11-methyl-dodecanoyl-ACP  (cytosol)
   Genes: 1133569_._4_._peg_._658

97. 11-methyl-dodecanoyl-ACP:malonyl-[acyl-carrier-protein] C-acyltransferase (decarboxylating) (rxn05400_c), EC 2.3.1.0
   Malonyl-acyl-carrierprotein- + 11-methyl-dodecanoyl-ACP → CO2 + ACP + 13-methyl-3-oxo-tetra-decanoyl-ACP  (cytosol)
   Genes: (1133569_._4_._peg_._2246 or 1133569_._4_._peg_._648) and 1133569_._4_._peg_._652

98. 13-methyl-3-oxo-tetra-decanoyl-ACP:NADP+ oxidoreductase (rxn05401_c), EC 1.1.1.0
   NADPH + H+ + 13-methyl-3-oxo-tetra-decanoyl-ACP → NADP + 13-methyl-3-hydroxy-tetra-decanoyl-ACP  (cytosol)

99. 13-methyl-3-hydroxy-tetra-decanoyl-ACP hydro-lyase (rxn05402_c), EC 4.2.1.0
   13-methyl-3-hydroxy-tetra-decanoyl-ACP → H2O + 13-methyl-trans-tetra-dec-2-enoyl-ACP  (cytosol)

100. 13-methyl-trans-tetra-dec-2-enoyl-ACP:NAD+ oxidoreductase (A-specific) (rxn05443_c), EC 1.3.1.0
   NADH + H+ + 13-methyl-trans-tetra-dec-2-enoyl-ACP → NAD + 13-methyl-tetra-decanoyl-ACP  (cytosol)
   Genes: 1133569_._4_._peg_._658

101. 13-methyl-tetra-decanoyl-ACP:malonyl-[acyl-carrier-protein] C-acyltransferase (decarboxylating) (rxn05404_c), EC 2.3.1.0
   Malonyl-acyl-carrierprotein- + 13-methyl-tetra-decanoyl-ACP → CO2 + ACP + 15-methyl-3-oxo-hexa-decanoyl-ACP  (cytosol)
   Genes: (1133569_._4_._peg_._2246 or 1133569_._4_._peg_._648) and 1133569_._4_._peg_._652

102. 15-methyl-3-oxo-hexa-decanoyl-ACP:NADP+ oxidoreductase (rxn05405_c), EC 1.1.1.0
   NADPH + H+ + 15-methyl-3-oxo-hexa-decanoyl-ACP → NADP + 15-methyl-3-hydroxy-hexa-decanoyl-ACP  (cytosol)

103. 15-methyl-3-hydroxy-hexa-decanoyl-ACP hydro-lyase (rxn05406_c), EC 4.2.1.0
   15-methyl-3-hydroxy-hexa-decanoyl-ACP → H2O + 15-methyl-trans-hexa-dec-2-enoyl-ACP  (cytosol)

104. 15-methyl-trans-hexa-dec-2-enoyl-ACP:NAD+ oxidoreductase (A-specific) (rxn05444_c), EC 1.3.1.0
   NADH + H+ + 15-methyl-trans-hexa-dec-2-enoyl-ACP → NAD + 15-methyl-hexa-decanoyl-ACP  (cytosol)
   Genes: 1133569_._4_._peg_._658

105. 4-methyl-3-oxo-hexanoyl-ACP:NADP+ oxidoreductase (rxn05360_c), EC 1.1.1.0
   NADPH + H+ + 4-methyl-3-oxo-hexanoyl-ACP → NADP + 4-methyl-3-hydroxy-hexanoyl-ACP  (cytosol)

106. 4-methyl-3-hydroxy-hexanoyl-ACP hydro-lyase (rxn05361_c), EC 4.2.1.0
   4-methyl-3-hydroxy-hexanoyl-ACP → H2O + 4-methyl-trans-hex-2-enoyl-ACP  (cytosol)

107. 4-methyl-trans-hex-2-enoyl-ACP:NAD+ oxidoreductase (A-specific) (rxn05433_c), EC 1.3.1.0
   NADH + H+ + 4-methyl-trans-hex-2-enoyl-ACP → NAD + 4-methyl-hexanoyl-ACP  (cytosol)
   Genes: 1133569_._4_._peg_._658

108. 4-methyl-hexanoyl-ACP:malonyl-[acyl-carrier-protein] C-acyltransferase (decarboxylating) (rxn05363_c), EC 2.3.1.0
   Malonyl-acyl-carrierprotein- + 4-methyl-hexanoyl-ACP → CO2 + ACP + 6-methyl-3-oxo-octanoyl-ACP  (cytosol)
   Genes: (1133569_._4_._peg_._2246 or 1133569_._4_._peg_._648) and 1133569_._4_._peg_._652

109. 6-methyl-3-oxo-octanoyl-ACP:NADP+ oxidoreductase (rxn05364_c), EC 1.1.1.0
   NADPH + H+ + 6-methyl-3-oxo-octanoyl-ACP → NADP + 6-methyl-3-hydroxy-octanoyl-ACP  (cytosol)

110. 6-methyl-3-hydroxy-octanoyl-ACP hydro-lyase (rxn05365_c), EC 4.2.1.0
   6-methyl-3-hydroxy-octanoyl-ACP → H2O + 6-methyl-trans-oct-2-enoyl-ACP  (cytosol)

111. 6-methyl-trans-oct-2-enoyl-ACP:NAD+ oxidoreductase (A-specific) (rxn05434_c), EC 1.3.1.0
   NADH + H+ + 6-methyl-trans-oct-2-enoyl-ACP → NAD + 6-methyl-octanoyl-ACP  (cytosol)
   Genes: 1133569_._4_._peg_._658

112. 6-methyl-octanoyl-ACP:malonyl-[acyl-carrier-protein] C-acyltransferase (decarboxylating) (rxn05367_c), EC 2.3.1.0
   Malonyl-acyl-carrierprotein- + 6-methyl-octanoyl-ACP → CO2 + ACP + 8-methyl-3-oxo-decanoyl-ACP  (cytosol)
   Genes: (1133569_._4_._peg_._2246 or 1133569_._4_._peg_._648) and 1133569_._4_._peg_._652

113. 8-methyl-3-oxo-decanoyl-ACP:NADP+ oxidoreductase (rxn05368_c), EC 1.1.1.0
   NADPH + H+ + 8-methyl-3-oxo-decanoyl-ACP → NADP + 8-methyl-3-hydroxy-decanoyl-ACP  (cytosol)

114. 8-methyl-3-hydroxy-decanoyl-ACP hydro-lyase (rxn05369_c), EC 4.2.1.0
   8-methyl-3-hydroxy-decanoyl-ACP → H2O + 8-methyl-trans-dec-2-enoyl-ACP  (cytosol)

115. 8-methyl-trans-dec-2-enoyl-ACP:NAD+ oxidoreductase (A-specific) (rxn05435_c), EC 1.3.1.0
   NADH + H+ + 8-methyl-trans-dec-2-enoyl-ACP → NAD + 8-methyl-decanoyl-ACP  (cytosol)
   Genes: 1133569_._4_._peg_._658

116. 8-methyl-decanoyl-ACP:malonyl-[acyl-carrier-protein] C-acyltransferase (decarboxylating) (rxn05371_c), EC 2.3.1.0
   Malonyl-acyl-carrierprotein- + 8-methyl-decanoyl-ACP → CO2 + ACP + 10-methyl-3-oxo-dodecanoyl-ACP  (cytosol)
   Genes: (1133569_._4_._peg_._2246 or 1133569_._4_._peg_._648) and 1133569_._4_._peg_._652

117. 10-methyl-3-oxo-dodecanoyl-ACP:NADP+ oxidoreductase (rxn05372_c), EC 1.1.1.0
   NADPH + H+ + 10-methyl-3-oxo-dodecanoyl-ACP → NADP + 10-methyl-3-hydroxy-dodecanoyl-ACP  (cytosol)

118. 10-methyl-3-hydroxy-dodecanoyl-ACP hydro-lyase (rxn05373_c), EC 4.2.1.0
   10-methyl-3-hydroxy-dodecanoyl-ACP → H2O + 10-methyl-trans-dodec-2-enoyl-ACP  (cytosol)

119. 10-methyl-trans-dodec-2-enoyl-ACP:NAD+ oxidoreductase (A-specific) (rxn05436_c), EC 1.3.1.0
   NADH + H+ + 10-methyl-trans-dodec-2-enoyl-ACP → NAD + 10-methyl-dodecanoyl-ACP  (cytosol)
   Genes: 1133569_._4_._peg_._658

120. 10-methyl-dodecanoyl-ACP:malonyl-[acyl-carrier-protein] C-acyltransferase (decarboxylating) (rxn05375_c), EC 2.3.1.0
   Malonyl-acyl-carrierprotein- + 10-methyl-dodecanoyl-ACP → CO2 + ACP + 12-methyl-3-oxo-tetra-decanoyl-ACP  (cytosol)
   Genes: (1133569_._4_._peg_._2246 or 1133569_._4_._peg_._648) and 1133569_._4_._peg_._652

121. 12-methyl-3-oxo-tetra-decanoyl-ACP:NADP+ oxidoreductase (rxn05376_c), EC 1.1.1.0
   NADPH + H+ + 12-methyl-3-oxo-tetra-decanoyl-ACP → NADP + 12-methyl-3-hydroxy-tetra-decanoyl-ACP  (cytosol)

122. 12-methyl-3-hydroxy-tetra-decanoyl-ACP hydro-lyase (rxn05377_c), EC 4.2.1.0
   12-methyl-3-hydroxy-tetra-decanoyl-ACP → H2O + 12-methyl-trans-tetra-dec-2-enoyl-ACP  (cytosol)

123. 12-methyl-trans-tetra-dec-2-enoyl-ACP:NAD+ oxidoreductase (A-specific) (rxn05437_c), EC 1.3.1.0
   NADH + H+ + 12-methyl-trans-tetra-dec-2-enoyl-ACP → NAD + 12-methyl-tetra-decanoyl-ACP  (cytosol)
   Genes: 1133569_._4_._peg_._658

124. 12-methyl-tetra-decanoyl-ACP:malonyl-[acyl-carrier-protein] C-acyltransferase (decarboxylating) (rxn05379_c), EC 2.3.1.0
   Malonyl-acyl-carrierprotein- + 12-methyl-tetra-decanoyl-ACP → CO2 + ACP + 14-methyl-3-oxo-hexa-decanoyl-ACP  (cytosol)
   Genes: (1133569_._4_._peg_._2246 or 1133569_._4_._peg_._648) and 1133569_._4_._peg_._652

125. 14-methyl-3-oxo-hexa-decanoyl-ACP:NADP+ oxidoreductase (rxn05380_c), EC 1.1.1.0
   NADPH + H+ + 14-methyl-3-oxo-hexa-decanoyl-ACP → NADP + 14-methyl-3-hydroxy-hexa-decanoyl-ACP  (cytosol)

126. 14-methyl-3-hydroxy-hexa-decanoyl-ACP hydro-lyase (rxn05381_c), EC 4.2.1.0
   14-methyl-3-hydroxy-hexa-decanoyl-ACP → H2O + 14-methyl-trans-hexa-dec-2-enoyl-ACP  (cytosol)

127. 14-methyl-trans-hexa-dec-2-enoyl-ACP:NAD+ oxidoreductase (A-specific) (rxn05438_c), EC 1.3.1.0
   NADH + H+ + 14-methyl-trans-hexa-dec-2-enoyl-ACP → NAD + 14-methyl-hexa-decanoyl-ACP  (cytosol)
   Genes: 1133569_._4_._peg_._658

128. citrate hydroxymutase (rxn00973_c), EC 4.2.1.3
   Citrate ⇌ Isocitrate  (cytosol)
   Genes: 1133569_._4_._peg_._1235 or 1133569_._4_._peg_._1236

129. DNA replication (rxn13783_c)
   → DNA replication  (cytosol)
   Genes: 1133569_._4_._peg_._1633 and 1133569_._4_._peg_._1634 and 1133569_._4_._peg_._1746 and 1133569_._4_._peg_._1763 and 1133569_._4_._peg_._1764 and 1133569_._4_._peg_._1766 and 1133569_._4_._peg_._2271 and 1133569_._4_._peg_._2286 and 1133569_._4_._peg_._2342 and 1133569_._4_._peg_._324 and 1133569_._4_._peg_._75 and 1133569_._4_._peg_._795 and 1133569_._4_._peg_._804 and 1133569_._4_._peg_._805 and 1133569_._4_._peg_._813 and 1133569_._4_._peg_._819 and 1133569_._4_._peg_._913 and 1133569_._4_._peg_._914 and 1133569_._4_._peg_._920

130. ATP:guanidinoethyyl-methyl-phosphate phosphotransferase (rxn03046_c), EC 2.7.3.7
   ATP + Guanidinoethyl methyl phosphate ⇌ ADP + H+ + N'-Phosphoguanidinoethyl methyl phosphate  (cytosol)
   Genes: 1133569_._4_._peg_._309

131. O-Succinylbenzoyl-CoA 1,4-dihydroxy-2-naphthoate-lyase (rxn02898_c), EC 4.1.3.36
   Succinylbenzoyl-CoA ⇌ CoA + 1-4-Dihydroxy-2-naphthoate  (cytosol)
   Genes: 1133569_._4_._peg_._2080 or 1133569_._4_._peg_._2081

132. ATP:D-ribose-5-phosphate 1-phosphotransferase (rxn00771_c), EC 2.7.1.18
   ATP + H+ + ribose-5-phosphate ⇌ ADP + Ribose 1,5-bisphosphate  (cytosol)
   Genes: 1133569_._4_._peg_._2095

133. rxn03463 (rxn03463_c), EC 2.4.99.8
   CMP-N-acetylneuraminate + GT1a ⇌ CMP + H+ + GQ1  (cytosol)
   Genes: 1133569_._4_._peg_._1655

134. Acylneuraminyl hydrolase (rxn03465_c), EC 3.2.1.18
   Neu5Ac + GT1b ⇌ H2O + GQ1  (cytosol)
   Genes: 1133569_._4_._peg_._1809 or 1133569_._4_._peg_._2351 or 1133569_._4_._peg_._701

135. Lactose galactohydrolase (rxn00816_c), EC 3.2.1.108, 3.2.1.23
   H2O + LACT ⇌ D-Glucose + Galactose  (cytosol)
   Genes: (1133569_._4_._peg_._1808 or 1133569_._4_._peg_._709) or (1133569_._4_._peg_._1808 or 1133569_._4_._peg_._709)

136. Maltodextrin glucosidase (maltopentaose) (rxn08934_c)
   H2O + Maltopentaose ⇌ D-Glucose + Maltotetraose  (cytosol)
   Genes: 1133569_._4_._peg_._1240 or 1133569_._4_._peg_._1640

137. Maltodextrin glucosidase (maltohexaose) (rxn08935_c)
   H2O + Maltohexaose ⇌ D-Glucose + Maltopentaose  (cytosol)
   Genes: 1133569_._4_._peg_._1240 or 1133569_._4_._peg_._1640

138. Maltodextrin glucosidase (maltotetraose) (rxn08933_c)
   H2O + Maltotetraose ⇌ D-Glucose + Amylotriose  (cytosol)
   Genes: 1133569_._4_._peg_._1240 or 1133569_._4_._peg_._1640

139. D-glucose aldose-ketose-isomerase (rxn00223_c), EC 5.3.1.5
   D-Glucose ⇌ D-Fructose  (cytosol)
   Genes: 1133569_._4_._peg_._1155

140. ATP:D-fructose 6-phosphotransferase (rxn00547_c), EC 2.7.1.1, 2.7.1.4
   ATP + D-Fructose ⇌ ADP + H+ + D-fructose-6-phosphate  (cytosol)
   Genes: 1133569_._4_._peg_._371

141. ITP:D-fructose-6-phosphate 1-phosphotransferase (rxn00557_c), EC 2.7.1.11
   ITP + D-fructose-6-phosphate ⇌ H+ + IDP + D-fructose-1,6-bisphosphate  (cytosol)
   Genes: 1133569_._4_._peg_._1003

142. UTP:D-fructose-6-phosphate 1-phosphotransferase (rxn00556_c), EC 2.7.1.11
   UTP + D-fructose-6-phosphate ⇌ UDP + H+ + D-fructose-1,6-bisphosphate  (cytosol)
   Genes: 1133569_._4_._peg_._1003

143. ADP:D-fructose-6-phosphate 1-phosphotransferase (rxn04043_c), EC 2.7.1.146
   ADP + D-fructose-6-phosphate ⇌ AMP + 2 H+ + D-fructose-1,6-bisphosphate  (cytosol)
   Genes: 1133569_._4_._peg_._1355 or 1133569_._4_._peg_._239

144. CTP:D-fructose-6-phosphate 1-phosphotransferase (rxn00554_c), EC 2.7.1.11
   CTP + D-fructose-6-phosphate ⇌ H+ + CDP + D-fructose-1,6-bisphosphate  (cytosol)
   Genes: 1133569_._4_._peg_._1003

145. D-mannose-6-phosphate aldose-ketose-isomerase (rxn00559_c), EC 5.3.1.8
   D-mannose-6-phosphate ⇌ D-fructose-6-phosphate  (cytosol)
   Genes: 1133569_._4_._peg_._510

146. D-glucose-6-phosphate aldose-ketose-isomerase (rxn00558_c), EC 5.3.1.9
   D-glucose-6-phosphate ⇌ D-fructose-6-phosphate  (cytosol)
   Genes: 1133569_._4_._peg_._1155